Tyrosine metabolism in Roseburia sp. CAG:303 (metagenomic species pangenome msp_0305)
Subsystem of Gut microbiome atlas model msp_0305, a genome-scale metabolic model of Roseburia sp. CAG:303 (metagenomic species pangenome msp_0305). It holds 9 reactions.
The model file names no subsystems; reactions are grouped by the subsystem or pathway that their identifiers have in BiGG, VMH, KEGG or MetaCyc, so a group may be only a fragment of its pathway.

- H2O + 3-Fumarylpyruvate -> Pyruvate + H+ + Fumarate in the cytosol. 3-Fumarylpyruvate acylhydrolase (EC 3.7.1.5), no gene assigned.
- S-Adenosyl-L-methionine + Arterenol -> S-Adenosyl-homocysteine + H+ + L-Normetanephrine in the cytosol. S-Adenosyl-L-methionine:catechol O-methyltransferase (EC 2.1.1.6), no gene assigned.
- S-Adenosyl-L-methionine + Homoprotocatechuate <-> S-Adenosyl-homocysteine + H+ + Homovanillate in the cytosol. S-Adenosyl-L-methionine:catechol O-methyltransferase (EC 2.1.1.6), no gene assigned.
- S-Adenosyl-L-methionine + Dihydroxymandelic acid <-> S-Adenosyl-homocysteine + H+ + Vanillylmandelic acid in the cytosol. S-Adenosyl-L-methionine:catechol O-methyltransferase (EC 2.1.1.6), no gene assigned.
- ATP + CoA + H+ + 4-Hydroxyphenylacetate -> PPi + AMP + 4-Hydroxyphenylacetyl-CoA in the cytosol. 4-Hydroxyphenylacetate:CoA ligase (AMP-forming) (EC 6.2.1.30, 6.2.1.-), no gene assigned.
- S-Adenosyl-L-methionine + L-Adrenaline -> S-Adenosyl-homocysteine + H+ + L-Metanephrine in the cytosol. S-Adenosyl-L-methionine:catechol O-methyltransferase (EC 2.1.1.6), no gene assigned.
- S-Adenosyl-L-methionine + Dopamine -> S-Adenosyl-homocysteine + H+ + 3-Methoxytyramine in the cytosol. S-Adenosyl-L-methionine:catechol O-methyltransferase (EC 2.1.1.6), no gene assigned.
- NADH + H+ + 3,4-Dihydroxymandelaldehyde -> NAD + 3,4-Dihydroxyphenylethyleneglycol in the cytosol. 3,4-Dihydroxyphenylethyleneglycol:NAD+ oxidoreductase (EC 1.1.1.1), no gene assigned.
- S-Adenosyl-L-methionine + 3,4-Dihydroxyphenylethyleneglycol -> S-Adenosyl-homocysteine + H+ + 3-Methoxy-4-hydroxyphenylethyleneglycol in the cytosol. S-Adenosyl-L-methionine:catechol O-methyltransferase (EC 2.1.1.6), no gene assigned.